Heavy Metal Tolerance in an organism or community that the file does not name
Subsystem of P2_A1 (Mvgnu/glyclact), a genome-scale metabolic model of an organism or community that the file does not name. It holds 4 reactions and 1 gene.
The model file names no subsystems; reactions are grouped by the subsystem or pathway that their identifiers have in BiGG, VMH, KEGG or MetaCyc, so a group may be only a fragment of its pathway.

1. Cadmium  Cd2  transport out via proton antiport  cytosolexternal
   Cadmium [cytosol] + H+ [periplasm] => Cadmium [extracellular space] + H+ [cytosol]
   Genes: JBDKMCIM_02530

2. Cadmium  Cd2  transport out via proton antiport  periplasmexternal
   Cadmium [periplasm] + H+ [periplasm] => Cadmium [extracellular space] + H+ [cytosol]
   Genes: JBDKMCIM_02530

3. Zinc  Zn2  transport out via proton antiport  cytosolexternal
   H+ [periplasm] + Zinc [cytosol] => H+ [cytosol] + Zinc [extracellular space]
   Genes: JBDKMCIM_02530

4. Zinc  Zn2  transport out via proton antiport  periplasmexternal
   H+ [periplasm] + Zinc [periplasm] => H+ [cytosol] + Zinc [extracellular space]
   Genes: JBDKMCIM_02530